Glutamate metabolism in an organism or community that the file does not name
Subsystem of iLF517_blood.smbl (St659/SodalisFBAEvolution), a genome-scale metabolic model of an organism or community that the file does not name. It holds 3 reactions.
The model file names no subsystems; reactions are grouped by the subsystem or pathway that their identifiers have in BiGG, VMH, KEGG or MetaCyc, so a group may be only a fragment of its pathway.

1. Glutamine synthetase, EC 6.3.1.2
   ATP C10H12N5O13P3 + L-Glutamate + Ammonium → ADP C10H12N5O10P2 + L-Glutamine + H+ + Phosphate  (cytosol)
   Rhea http://identifiers.org/rhea/16172

2. Glutaminase, EC 1.4.1.13, 1.4.7.1, 3.5.1.2
   L-Glutamine + H2O → L-Glutamate + Ammonium  (cytosol)
   Rhea http://identifiers.org/rhea/15892

3. Glutamate dehydrogenase (NADP), EC 1.4.1.13, 1.4.1.3, 1.4.1.4
   L-Glutamate + H2O + NADP+ ⇌ 2-Oxoglutarate + H+ + NADPH + Ammonium  (cytosol)
   Rhea http://identifiers.org/rhea/11615